Path2Models BMID000000140694: Lysine degradation
Organism: Gemmatimonas aurantiaca (strain T-27 / DSM 14586 / JCM 11422 / NBRC 100505)
10 reactions and 24 genes.
The model assigns no subsystems; reactions are grouped by the KEGG pathway of their KEGG reaction, so a group may be only a fragment of its pathway. Arrows are two-way because the pipeline did not curate directions.

1. (S)-3-Hydroxybutanoyl-CoA hydro-lyase (MNXR1863_i), EC 4.2.1.-, 4.2.1.116, 4.2.1.17, 4.2.1.55
   H2O + crotonoyl-CoA(4-) <=> (S)-3-hydroxybutanoyl-CoA(4-)  (intracellular)
   Genes: GAU_2856 or GAU_0816 or MetaCyc_GI3W_1065_MONOMER or MetaCyc_GI3W_1074_MONOMER or MetaCyc_GI3W_2808_MONOMER or MetaCyc_GI3W_2909_MONOMER or MetaCyc_GI3W_3326_MONOMER or MetaCyc_GI3W_3638_MONOMER

2. (S)-3-Hydroxybutanoyl-CoA:NAD+ oxidoreductase (MNXR2899_i), EC 1.1.1.157, 1.1.1.211, 1.1.1.35
   H(+) + NADH(2-) + acetoacetyl-CoA(4-) <=> (S)-3-hydroxybutanoyl-CoA(4-) + NAD(+)  (intracellular)
   Genes: GAU_2755 or GAU_2856 or GAU_1058 or GAU_1291

3. 4-Trimethylammoniobutanal:NAD+ 1-oxidoreductase (MNXR6959_i), EC 1.2.1.3, 1.2.1.47
   H2O + NAD(+) + 4-trimethylammoniobutanal <=> 2 H(+) + NADH(2-) + 4-(trimethylammonio)butanoate  (intracellular)
   Genes: GAU_1168 or GAU_2061 or GAU_3007 or GAU_3382

4. Butanoyl-CoA:(acceptor) 2,3-oxidoreductase (MNXR410_i), EC 1.3.1.44, 1.3.8.1, 1.3.99.2
   H(+) + NADH(2-) + crotonoyl-CoA(4-) <=> butanoyl-CoA + NAD(+)  (intracellular)
   Genes: GAU_3272

5. N6-(L-1,3-Dicarboxypropyl)-L-lysine:NAD+ oxidoreductase (MNXR32776_i), EC 1.5.1.9
   H2O + L-saccharopine + NAD(+) <=> H(+) + NADH(2-) + allysine zwitterion + L-glutamate  (intracellular)
   Genes: MetaCyc_GI3W_503_MONOMER

6. Acetyl-CoA:acetyl-CoA C-acetyltransferase (MNXR341_i), EC 2.3.1.16, 2.3.1.9
   CoA + acetoacetyl-CoA(4-) <=> 2 acetyl-CoA(4-)  (intracellular)
   Genes: GAU_1289 or GAU_3244

7. D-Lysine:2-oxocarboxylate aminotransferase (MNXR15177_i), EC 2.6.1.21
   a 2-oxocarboxylate + D-lysinium(1+) <=> a D-amino acid + 6-amino-2-oxohexanoic acid zwitterion  (intracellular)
   Genes: GAU_2719

8. 2-Oxoadipate:lipoamde 2-oxidoreductase(decarboxylating and acceptor-succinylating) (MNXR48472_i), EC 1.2.4.2
   2 H(+) + 2-oxoadipate(2-) + Enzyme N6-(lipoyl)lysine <=> CO(2) + [Dihydrolipoyllysine-residue succinyltransferase] S-glutaryldihydrolipoyllysine  (intracellular)
   Genes: GAU_0390

9. Glutaryl-CoA:dihydrolipoamide S-succinyltransferase (MNXR15077_i), EC 2.3.1.61
   dihydrolipoylprotein + glutaryl-CoA(5-) <=> CoA + [Dihydrolipoyllysine-residue succinyltransferase] S-glutaryldihydrolipoyllysine  (intracellular)
   Genes: GAU_0480 or GAU_1993

10. Glutaryl-CoA:(acceptor) 2,3-oxidoreductase (decarboxylating) (MNXR58248_i), EC 1.3.8.6, 1.3.99.7
   CO(2) + crotonoyl-CoA(4-) + a reduced electron-transfer flavoprotein <=> Electron-transferring flavoprotein + glutaryl-CoA(5-)  (intracellular)
   Genes: GAU_2471

Genes: GAU_2755, GAU_2856, GAU_1058, GAU_1291, GAU_0816, MetaCyc_GI3W_1065_MONOMER, MetaCyc_GI3W_1074_MONOMER, MetaCyc_GI3W_2808_MONOMER, MetaCyc_GI3W_2909_MONOMER, MetaCyc_GI3W_3326_MONOMER, MetaCyc_GI3W_3638_MONOMER, GAU_1289, GAU_3244, GAU_2719, GAU_0390, GAU_2471, GAU_1168, GAU_2061, GAU_3007, GAU_3382, GAU_0480, GAU_1993, GAU_3272, MetaCyc_GI3W_503_MONOMER